blankName (saracardoso/Metabolic_Models): Pantothenate and CoA biosynthesis
Organism: Homo sapiens
19 reactions and 15 genes.

1. MAR04715, EC 2.7.1.33, 2.7.1.34
   ATP + pantetheine => ADP + H+ + phosphopantetheine  (mitochondria)
   Genes: PANK3 or PANK2 or PANK1 or PANK4
   Evidence: PMID 13163064, 15105273, 15659606

2. MAR04734, EC 2.7.7.3
   ATP + H+ + phosphopantetheine => dephospho-CoA + PPi  (mitochondria)
   Genes: COASY
   Evidence: PMID 11923312, 11994049, 13163064, 15893380

3. MAR04058, EC 2.7.1.24
   ATP + dephospho-CoA => ADP + CoA + H+  (mitochondria)
   Genes: COASY
   Evidence: PMID 11923312, 11994049, 13163064, 15893380

4. MAR04731, EC 2.7.1.33
   (R)-4-phosphopantothenoyl-cysteine + ADP + H+ => ATP + N-pantothenoylcysteine  (mitochondria)
   Genes: PANK3 or PANK2 or PANK1 or PANK4
   Evidence: PMID 10625688, 13630913, 15105273, 15659606, 16040613 Closed in the default model.

5. MAR04733, EC 4.1.1.36
   (R)-4-phosphopantothenoyl-cysteine + H+ => CO2 + phosphopantetheine  (mitochondria)
   Genes: PPCDC
   Evidence: PMID 11923312, 13630913, 15893380, 4459135, 6061681 Closed in the default model.

6. MAR07731, EC 3.1.3.2
   CoA + H2O => dephospho-CoA + Pi  (lysosome)
   Genes: ACP2

7. MAR03871, EC 2.7.1.24
   ATP + dephospho-CoA => ADP + CoA + H+  (cytosol)
   Genes: COASY
   Evidence: PMID 11923312, 11994049, 13163064, 15893380

8. MAR04498, EC 3.1.4.14
   [ACP] + H2O => apo-[ACP] + H+ + phosphopantetheine  (cytosol)
   Evidence: PMID 220505, 5671058

9. MAR04500, EC 2.7.8.-
   apo-[ACP] + CoA => [ACP] + H+ + PAP  (cytosol)
   Genes: AASDHPPT
   Evidence: PMID 12815048, 4561013

10. MAR04727, EC 2.7.7.3
   ATP + H+ + phosphopantetheine <=> dephospho-CoA + PPi  (cytosol)
   Genes: COASY
   Evidence: PMID 11923312, 11994049, 13163064, 15893380

11. MAR04732, EC 3.6.1.9
   dephospho-CoA + H2O => AMP + 2 H+ + phosphopantetheine  (cytosol)
   Genes: ENPP3 or ENPP1
   Evidence: PMID 11579996, 11946484 Closed in the default model.

12. MAR08792
   H2O + phosphopantetheine => pantetheine + Pi  (cytosol) Closed in the default model.

13. MAR04714, EC 2.7.1.33, 2.7.1.34
   ATP + pantetheine => ADP + H+ + phosphopantetheine  (cytosol)
   Genes: PANK3 or PANK2 or PANK1 or PANK4
   Evidence: PMID 13163064, 15105273, 15659606 Closed in the default model.

14. MAR04717, EC 3.5.1.92
   H2O + pantetheine => cysteamine + pantothenate  (cytosol)
   Genes: VNN1 or VNN2
   Evidence: PMID 13163064 Closed in the default model.

15. MAR04718, EC 2.7.1.33
   ATP + pantothenate => ADP + D-4-phosphopantothenate + H+  (cytosol)
   Genes: PANK3 or PANK2 or PANK1 or PANK4
   Evidence: PMID 10625688, 11923312, 13630913, 15105273, 15659606, 15893380, 16040613, 17242360, 2995137, 2999132, 4337331, 7084227

16. MAR04723, EC 6.3.2.5
   CTP + cysteine + D-4-phosphopantothenate => (R)-4-phosphopantothenoyl-cysteine + CMP + H+ + PPi  (cytosol)
   Genes: PPCS
   Evidence: PMID 11923312, 12906824, 15893380

17. MAR04725, EC 4.1.1.36
   (R)-4-phosphopantothenoyl-cysteine + H+ => CO2 + phosphopantetheine  (cytosol)
   Genes: PPCDC
   Evidence: PMID 11923312, 13630913, 15893380, 4459135, 6061681

18. MAR04730, EC 2.7.1.33
   (R)-4-phosphopantothenoyl-cysteine + ADP + H+ <=> ATP + N-pantothenoylcysteine  (cytosol)
   Genes: PANK3 or PANK2 or PANK1 or PANK4
   Evidence: PMID 10625688, 13630913, 15105273, 15659606, 16040613

19. MAR04716, EC 4.1.1.30
   H+ + N-pantothenoylcysteine => CO2 + pantetheine  (cytosol)
   Genes: GCDH or SYCE2
   Evidence: PMID 13163064

Genes: COASY, AASDHPPT, PANK3, PANK2, PANK1, PANK4, GCDH, SYCE2, VNN1, VNN2, PPCS, PPCDC, ENPP3, ENPP1, ACP2